Amino Acid Metabolism in an organism or community that the file does not name
Subsystem of NL_bin_2_pep (JianfengLiu1/Biohydrogen_GEMs_iMeta), a genome-scale metabolic model of an organism or community that the file does not name. It holds 35 reactions and 8 genes.
The model file names no subsystems; reactions are grouped by the subsystem or pathway that their identifiers have in BiGG, VMH, KEGG or MetaCyc, so a group may be only a fragment of its pathway.

- (S)-2-Acetolactate + Thiamine diphosphate <-> Hydroxy ethyl Thiamin diphosphate + Pyruvate in the cytosol. Acetolactate synthase (EC 2.2.1.6), encoded by NL_bin_2_GM001111.
- Gly asn L + H2O <-> L-Asparagine + Glycine in the cytosol. Aminopeptidase, encoded by NL_bin_2_GM001575.
- Gly asp L + H2O <-> L-Aspartate + Glycine in the cytosol. Aminopeptidase, encoded by NL_bin_2_GM001575.
- Ala L asp L + H2O <-> L-Alanine + L-Aspartate in the cytosol. Aminopeptidase, encoded by NL_bin_2_GM001575.
- L-Alanine + H2O + NAD+ -> H+ + NADH + Ammonium + Pyruvate in the cytosol. L-alanine dehydrogenase (EC 1.4.1.1), encoded by NL_bin_2_GM000277. Rhea 18405, 18406; KEGG R00396; MetaNetX MNXR95687.
- Ala-Gln + H2O <-> L-Alanine + L-Glutamine in the cytosol. Aminopeptidase, encoded by NL_bin_2_GM001575.
- H2O + H+ + Met L ala L C8H16N2O3S <-> L-Alanine + L-Methionine in the cytosol. Aminopeptidase, encoded by NL_bin_2_GM001575.
- Ala-L-Thr-L + H2O <-> L-Alanine + L-Threonine in the cytosol. Aminopeptidase, encoded by NL_bin_2_GM001575.
- L-alanylglycine + H2O <-> L-Alanine + Glycine in the cytosol. Aminopeptidase, encoded by NL_bin_2_GM001575.
- Ala L glu L + H2O <-> L-Alanine + L-Glutamate in the cytosol. Aminopeptidase, encoded by NL_bin_2_GM001575.
- Ala-Leu + H2O <-> L-Alanine + L-Leucine in the cytosol. Aminopeptidase, encoded by NL_bin_2_GM001575.
- Ala-His + H2O <-> L-Alanine + L-Histidine in the cytosol. Aminopeptidase, encoded by NL_bin_2_GM001575.
- Gly-Leu + H2O <-> Glycine + L-Leucine + H+ in the cytosol. Gly-Leu aminopeptidase, encoded by NL_bin_2_GM001575.
- Gly-Gln + H2O <-> L-Glutamine + Glycine in the cytosol. Aminopeptidase, encoded by NL_bin_2_GM001575.
- Glyceraldehyde 3-phosphate + L-Glutamine + Alpha-D-Ribose 5-phosphate -> L-Glutamate + 3 H2O + H+ + Phosphate + Pyridoxal 5'-phosphate in the cytosol. Pyridoxal-5-phosphate synthase, encoded by NL_bin_2_GM000307 or (NL_bin_2_GM000306 and NL_bin_2_GM000307). MetaNetX MNXR103011.
- Gly glu L + H2O <-> L-Glutamate + Glycine in the cytosol. Aminopeptidase, encoded by NL_bin_2_GM001575.
- N2-Acetyl-L-ornithine + L-Glutamate <-> N-Acetyl-L-glutamate + Ornithine in the cytosol. Ornithine transacetylase (EC 2.3.1.35), no gene assigned. Rhea 15349, 15350; KEGG R02282; MetaNetX MNXR102221.
- N-Acetyl-L-glutamate + ATP -> N-Acetyl-L-glutamyl 5-phosphate + ADP in the cytosol. Acetylglutamate kinase, no gene assigned.
- Gly-Met + H2O <-> Glycine + L-Methionine in the cytosol. Aminopeptidase, encoded by NL_bin_2_GM001575.
- Gly-Cys + H2O <-> L-Cysteine + Glycine + H+ in the cytosol. Gly-Cys aminopeptidase, encoded by NL_bin_2_GM001575.
- Gly-Phe + H2O <-> Glycine + L-Phenylalanine + H+ in the cytosol. Gly-Phe aminopeptidase, encoded by NL_bin_2_GM001575.
- Gly-Tyr + H2O <-> Glycine + L-Tyrosine + H+ in the cytosol. Gly-Try aminopeptidase, encoded by NL_bin_2_GM001575.
- Glyceraldehyde 3-phosphate + L-Glutamine + D-Ribulose 5-phosphate -> L-Glutamate + 3 H2O + H+ + Phosphate + Pyridoxal 5'-phosphate in the cytosol. Pyridoxal-5-phosphate synthase, encoded by NL_bin_2_GM000307.
- L-Arogenate + Oxaloacetate <-> L-Aspartate + Prephenate + H+ in the cytosol. L-Aspartate 2-oxoglutarate aminotransferase, no gene assigned.
- Gly pro L C7H12N2O3 + H2O -> Glycine + H+ + L-Proline in the cytosol. Aminopeptidase, encoded by NL_bin_2_GM001575.
- H2O + Proline-histidine-glutamine tripeptide -> L-Glutamate + L-Histidine + L-Proline in the cytosol. Aminopeptidase, encoded by NL_bin_2_GM001575.
- H2O + Lysine-glutamine-glycine tripeptide -> L-Glutamate + Glycine + L-Lysine in the cytosol. Aminopeptidase, encoded by NL_bin_2_GM001575.
- Glycine-glycine-glutamine tripeptide + H2O -> L-Glutamine + 2 Glycine in the cytosol. Aminopeptidase, encoded by NL_bin_2_GM001575.
- H2O + Serine-glutamine-glycine tripeptide -> L-Glutamate + Glycine + L-Serine in the cytosol. Aminopeptidase, encoded by NL_bin_2_GM001575.
- L-Aspartate 4-semialdehyde + H+ + NADPH + Putrescine -> Carboxyspermidine + H2O + NADP+ in the cytosol. Carboxyspermidine dehydrogenase (EC 1.5.1.43), encoded by NL_bin_2_GM001869. Rhea 34111, 34112; KEGG R09079; MetaNetX MNXR96936.
- Carboxyspermidine + H+ -> CO2 + Spermidine in the cytosol. Carboxynorspermidine decarboxylase (EC 4.1.1.96), encoded by NL_bin_2_GM001868. Rhea 34095, 34096; KEGG R09081; MetaNetX MNXR96935.
- S-Adenosyl-L-homocysteine + H+ + 5 Methyltetrahydropteroyltri L glutamate C25H36N8O12 <-> S-Adenosyl-L-methionine + Tetrahydropteroyltri L glutamate C24H34N8O12 in the cytosol. 5-methyltetrahydropteroyltriglutamate methyltransferase, no gene assigned.
- ATP + Shikimate -> ADP + Shikimate 5-phosphate + H+ in the cytosol. Shikimate kinase, no gene assigned.
- Phosphoenolpyruvate + Shikimate 5-phosphate <-> 5-O-(1-Carboxyvinyl)-3-phosphoshikimate + Phosphate in the cytosol. 3-phosphoshikimate 1-carboxyvinyltransferase, no gene assigned.
- H2O + O-Phospho-L-homoserine -> Phosphate + L-Threonine in the cytosol. Threonine synthase, encoded by NL_bin_2_GM000604.

Genes: NL_bin_2_GM001111, NL_bin_2_GM000277, NL_bin_2_GM001575, NL_bin_2_GM001868, NL_bin_2_GM001869, NL_bin_2_GM000307, NL_bin_2_GM000306, NL_bin_2_GM000604